Sulfur cycle - Liquorilactobacillus nagelii
KEGG pathway lng01320
Organism: Liquorilactobacillus nagelii (Prokaryotes > Bacteria > Bacilli > Liquorilactobacillus)
Derived from the reference map by orthology, which does not show that the pathway is active here.
Class: Pathway map

Sulfur is one of the six most common chemical elements CHNOPS that constitute living organisms. This map shows a biogeochemical cycle of sulfur compounds and how different microorganisms are responsible for chemical transformations under different environments including atmospheric, hydrospheric and lithospheric environments. Details of chemical reactions and responsible enzymes are shown in map00920 for Sulfur metabolism. Here chemical transformations are represented by KEGG modules, including sulfur reduction from elemental sulfur to hydrogen sulfide by sulfur-reducing bacteria and archaea, sulfide oxidation from hydrogen sulfide to elemental sulfur by sulfur-oxidizing phototrophs, sulfur oxidataion from thiosulfate to sulfate by sulfur-oxidizing chemotrophs, dissimilatory sulfate reduction by sulfate-reducing bacteria and archaea, and assimilatory sulfate reduction by both prokaryotes and eukaryotes excluding animals.

Reactions:
* Hydrogen sulfide => L-Cysteine. O-Acetyl-L-serine + Hydrogen sulfide <=> L-Cysteine + Acetate (R00897, EC 2.5.1.47). Catalysed by cysteine synthase: BSQ50_06370, BSQ50_10555.

Modules complete in this genome:
* Cysteine biosynthesis, serine => cysteine (M00021)
